Glycolysis/gluconeogenesis in Streptococcus agalactiae FSL S3 586
Subsystem of AGORA2 Streptococcus agalactiae FSL S3 586, a genome-scale metabolic model of Streptococcus agalactiae FSL S3 586, version 2.01. It holds 34 reactions and 51 genes.

1. 6-phospho-beta-glucosidase (6PHBG), EC 3.2.1.86
   H2O + Salicin 6-phosphate -> 2-(Hydroxymethyl)phenol + D-Glucose 6-phosphate  (cytosol)
   Genes: WP_000215677.1 or SAG0014_RS18720

2. alpha-D-Glucose 6-phosphate ketol-isomerase (G6PI), EC 5.3.1.9
   D-Glucose 6-phosphate <-> beta-D-glucose 6-phosphate  (cytosol)
   Genes: QOR44_RS02235 [WP_000148892.1] or SAG0014_RS23785

3. beta-D-Glucose 6-phosphate ketol-isomerase (G6PI3), EC 5.3.1.9
   beta-D-glucose 6-phosphate <-> D-Fructose 6-phosphate  (cytosol)
   Genes: SAG0014_RS23785 or QOR44_RS02235 [WP_000148892.1]

4. Phosphofructokinase (PFK), EC 2.7.1.11
   ATP + D-Fructose 6-phosphate -> ADP + D-Fructose 1,6-bisphosphate + H+  (cytosol)
   Genes: 1154776.3.1433_22.peg

5. Fructose-Bisphosphate Aldolase (FBA), EC 4.1.2.13
   D-Fructose 1,6-bisphosphate <-> Dihydroxyacetone phosphate + Glyceraldehyde 3-phosphate  (cytosol)
   Genes: 1154776.3.1902_5.peg

6. Triose-Phosphate Isomerase (TPI), EC 5.3.1.1
   Dihydroxyacetone phosphate <-> Glyceraldehyde 3-phosphate  (cytosol)
   Genes: 1154776.3.709_45.peg

7. glyceraldehyde-3-phosphate dehydrogenase (NADP+) irreversible (D_GLY3PRi)
   Glyceraldehyde 3-phosphate + H2O + NADP+ -> 3-Phospho-D-glycerate + 2 H+ + NADPH  (cytosol)
   Genes: SAG0014_RS22775

8. Phosphoglycerate Kinase (PGK), EC 2.7.2.3
   3-Phospho-D-glycerate + ATP <-> 3-Phospho-D-glyceroyl phosphate + ADP  (cytosol)
   Genes: 1154776.3.2394_30.peg

9. Glyceraldehyde-3-Phosphate Dehydrogenase (GAPD), EC 1.2.1.12, 1.2.1.59
   Glyceraldehyde 3-phosphate + NAD+ + phosphate <-> 3-Phospho-D-glyceroyl phosphate + H+ + NADH  (cytosol)
   Genes: 1154776.3.2396_11.peg

10. D-Glyceraldehyde-3-phosphate:NADP+ oxidoreductase(phosphorylating) (GAPD_NADP), EC 1.2.1.13, 1.2.1.59
   Glyceraldehyde 3-phosphate + NADP+ + phosphate <-> 3-Phospho-D-glyceroyl phosphate + H+ + NADPH  (cytosol)
   Genes: 1154776.3.1875_12.peg

11. Phosphoglycerate Mutase (PGM), EC 5.4.2.1, 5.4.2.11, 5.4.2.12
   D-Glycerate 2-phosphate <-> 3-Phospho-D-glycerate  (cytosol)
   Genes: 1154776.3.708_33.peg

12. Fructose-Bisphosphatase (FBP), EC 3.1.3.11
   D-Fructose 1,6-bisphosphate + H2O -> D-Fructose 6-phosphate + phosphate  (cytosol)
   Genes: 1154776.3.998_9.peg

13. Glucose-6-Phosphate Isomerase (PGI), EC 5.3.1.9
   D-Glucose 6-phosphate <-> D-Fructose 6-phosphate  (cytosol)
   Genes: 1154776.3.2077_27.peg

14. Phosphoglucomutase (PGMT), EC 5.4.2.2, 5.4.2.5, 5.4.2.8
   D-Glucose 1-phosphate <-> D-Glucose 6-phosphate  (cytosol)
   Genes: SAG0014_RS14805 or WP_000222540.1 or WP_001106848.1

15. Salicin 6 phosphate glucohydrolase (6PHBG2), EC 3.2.1.86
   H2O + Salicin 6-phosphate -> 2-(Hydroxymethyl)phenol + beta-D-glucose 6-phosphate  (cytosol)
   Genes: (WP_000215677.1 or SAG0014_RS18720) or (SAG0014_RS18720 or WP_000215677.1)

16. Arbutin 6-phosphate glucohydrolase (AB6PGH), EC 3.2.1.86
   Arbutin 6-phosphate + H2O -> D-Glucose 6-phosphate + Hydroquinone  (cytosol)
   Genes: WP_000215677.1 or SAG0014_RS18720

17. Arbutin 6-phosphate glucohydrolase (AB6PGH2), EC 3.2.1.86
   Arbutin 6-phosphate + H2O -> beta-D-glucose 6-phosphate + Hydroquinone  (cytosol)
   Genes: (WP_000215677.1 or SAG0014_RS18720) or (WP_000215677.1 or SAG0014_RS18720)

18. alcohol dehydrogenase (ethanol) (ALCD2x), EC 1.1.1.1, 1.1.1.71
   Ethanol + NAD+ <-> Acetaldehyde + H+ + NADH  (cytosol)
   Genes: (SAG0014_RS22500 or WP_001200715.1 or SAG0014_RS13740 or SAG0014_RS22495) or (SAG0014_RS13740 or SAG0014_RS22495 or SAG0014_RS22500 or WP_001200715.1)

19. Aldehyde Dehydrogenase (Acetaldehyde, NAD) (ALDD2x), EC 1.2.1.3, 1.2.1.5
   Acetaldehyde + H2O + NAD+ -> Acetate + 2 H+ + NADH  (cytosol)
   Genes: WP_000323650.1

20. Acetyl Coenzyme A Synthetase (ACS), EC 6.2.1.1
   Acetate + ATP + CoA -> Acetyl-CoA + AMP + Diphosphate  (cytosol)

21. pyruvate dehydrogenase (dihydrolipoamide) reversible (PDHbr), EC 2.3.1.12
   S-Acetyldihydrolipoamide + CoA <-> Acetyl-CoA + dihydrolipoamide  (cytosol)
   Genes: SAG0014_RS14235

22. pyruvate dehydrogenase (dihydrolipoamide dehydrogenase) (PDHc), EC 1.8.1.4
   dihydrolipoamide + NAD+ -> H+ + lipoamide + NADH  (cytosol)
   Genes: SAG0014_RS14230 or SAG0014_RS22990

23. aldehyde dehydrogenase D glyceraldehyde NAD (ALDD8x)
   D-Glyceraldehyde + H2O + NAD+ -> D-glycerate + 2 H+ + NADH  (cytosol)
   Genes: WP_000323650.1

24. 6-phospho-beta-glucosidase (BGLA1), EC 3.2.1.86
   6-Phospho-beta-D-glucosyl-(1,4)-D-glucose + H2O -> D-Glucose 6-phosphate + D-glucose  (cytosol)
   Genes: (SAG0014_RS18720 or WP_000215677.1) or (WP_000215677.1 or SAG0014_RS18720)

25. aldose 1-epimerase (glucose), reversible (GALM1r), EC 5.1.3.3
   beta D-glucose <-> D-glucose  (cytosol)
   Genes: QOR44_RS02455 [WP_000119699.1] or SAG0014_RS17395

26. Hexokinase (D-Glucose:ATP) (HEX1), EC 2.7.1.1, 2.7.1.2
   ATP + D-glucose -> ADP + D-Glucose 6-phosphate + H+  (cytosol)
   Genes: QOR44_RS02610 [WP_000038547.1] or SAG0014_RS18845

27. Enolase (ENO), EC 4.2.1.11
   D-Glycerate 2-phosphate <-> H2O + Phosphoenolpyruvate  (cytosol)
   Genes: 1154776.3.826_3.peg

28. Pyruvate Kinase (PYK), EC 2.7.1.40
   ADP + H+ + Phosphoenolpyruvate -> ATP + Pyruvate  (cytosol)
   Genes: 1154776.3.1432_36.peg

29. L-Lactate Dehydrogenase (LDH_L), EC 1.1.1.27
   L-lactate + NAD+ <-> H+ + NADH + Pyruvate  (cytosol)
   Genes: (QOR44_RS04470 [WP_000127487.1] or SAG0014_RS13905 or WP_000197049.1 or SAG0014_RS22915) or (WP_000197049.1 or SAG0014_RS22915 or QOR44_RS04470 [WP_000127487.1] or SAG0014_RS13905)

30. Pyruvate,phosphate dikinase. (PPDK), EC 2.7.9.1
   ATP + phosphate + Pyruvate -> AMP + H+ + Phosphoenolpyruvate + Diphosphate  (cytosol)
   Genes: SAG0014_RS23955 or WP_000448261.1

31. fructose-1-phosphate kinase (FRUK), EC 2.7.1.56
   ATP + D-Fructose 1-phosphate -> ADP + D-Fructose 1,6-bisphosphate + H+  (cytosol)
   Genes: (SAG0014_RS15980 or WP_000118168.1 or WP_000640762.1 or SAG0014_RS17215) and (WP_000604239.1 or WP_000604234.1 or SAG0014_RS15980 or SAG0014_RS15945 or SAG0014_RS16000)

32. glucose-1-phosphate adenylyltransferase (GLGC), EC 2.7.7.27
   ATP + D-Glucose 1-phosphate + H+ -> ADP alpha-D-glucoside(2-) + Diphosphate  (cytosol)
   Genes: SAG0014_RS20895 and (SAG0014_RS20900 or QOR44_RS04090 [WP_000787289.1])

33. ATPD-glucose 6-phosphotransferase (HEXb), EC 2.7.1.1
   ATP + beta D-glucose -> ADP + beta-D-glucose 6-phosphate + H+  (cytosol)
   Genes: SAG0014_RS18845 or QOR44_RS02610 [WP_000038547.1]

34. Phosphofructokinase (PFK_2), EC 2.7.1.11
   ATP + D-Tagatose 6-phosphate -> ADP + H+ + D-Tagatose 1,6-biphosphate  (cytosol)
   Genes: ((WP_000604234.1 or WP_000604239.1 or SAG0014_RS15980 or SAG0014_RS15945 or SAG0014_RS16000) and (WP_000118168.1 or WP_000640762.1 or SAG0014_RS17215 or SAG0014_RS15980)) or SAG0014_RS20600 or SAG0014_RS20985 or WP_000688177.1

Genes: WP_000215677.1, SAG0014_RS18720, SAG0014_RS22500, WP_001200715.1, SAG0014_RS13740, SAG0014_RS22495, WP_000323650.1, SAG0014_RS22775, 1154776.3.826_3.peg, 1154776.3.1902_5.peg, 1154776.3.998_9.peg, SAG0014_RS15980, WP_000118168.1, WP_000640762.1, SAG0014_RS17215, WP_000604239.1, WP_000604234.1, SAG0014_RS15945, SAG0014_RS16000, QOR44_RS02235, SAG0014_RS23785, QOR44_RS02455, SAG0014_RS17395, 1154776.3.2396_11.peg, 1154776.3.1875_12.peg, SAG0014_RS20895, SAG0014_RS20900, QOR44_RS04090, QOR44_RS02610, SAG0014_RS18845, QOR44_RS04470, SAG0014_RS13905, WP_000197049.1, SAG0014_RS22915, SAG0014_RS14235, SAG0014_RS14230, SAG0014_RS22990, 1154776.3.1433_22.peg, SAG0014_RS20600, SAG0014_RS20985, WP_000688177.1, 1154776.3.2077_27.peg, 1154776.3.2394_30.peg, 1154776.3.708_33.peg, SAG0014_RS14805, WP_000222540.1, WP_001106848.1, SAG0014_RS23955, WP_000448261.1, 1154776.3.1432_36.peg, 1154776.3.709_45.peg